One subsystem of Path2Models BMID000000140351, a genome-scale metabolic model of Rhodothermus marinus (strain ATCC 43812 / DSM 4252 / R-10): 26 reactions and 48 genes.
The model assigns no subsystems; reactions are grouped by the KEGG pathway of their KEGG reaction, so a group may be only a fragment of its pathway. Arrows are two-way because the pipeline did not curate directions.

- (6S)-5,6,7,8-tetrahydrofolate + N-formylmethionyl-tRNA(fMet) ⇌ 10-formyltetrahydrofolate(2-) + Met-tRNA(Met) in the intracellular. 10-Formyltetrahydrofolate:L-methionyl-tRNA N-formyltransferase (EC 2.1.2.9), encoded by Rmar_2549.
- H(+) + diphosphate(3-) + AMP + Met-tRNA(Met) ⇌ ATP + L-methionine zwitterion + tRNA(Met) in the intracellular. L-Methionine:tRNAMet ligase (AMP-forming) (EC 6.1.1.10), encoded by Rmar_1568 or MetaCyc_GJJ8_1601_MONOMER.
- H(+) + ATP + L-cysteine zwitterion + tRNA(Cys) ⇌ diphosphate(3-) + AMP + L-cysteinyl-tRNA(Cys) in the intracellular. L-Cysteine:tRNA(Cys) ligase (AMP-forming) (EC 6.1.1.16), encoded by Rmar_0807 or MetaCyc_GJJ8_825_MONOMER.
- ATP + L-glutamate + tRNA(Glu) ⇌ diphosphate(3-) + AMP + L-glutamyl-tRNA(Glu) in the intracellular. L-glutamate:tRNA(Glu) ligase (AMP-forming) (EC 6.1.1.17, 6.1.1.24), encoded by Rmar_1289 or MetaCyc_GJJ8_1319_MONOMER.
- H2O + ATP + L-glutamine zwitterion + L-glutamyl-tRNA(Glu) ⇌ 2 H(+) + ADP + L-glutamate + Gln-tRNA(Gln) + phosphate in the intracellular. Glu-tRNA(Gln):L-glutamine amido-ligase(ADP-forming) (EC 6.3.5.7), encoded by Rmar_0570 or Rmar_1478 or Rmar_2205 or Rmar_2499 or MetaCyc_GJJ8_584_MONOMER or MetaCyc_GJJ8_1510_MONOMER or MetaCyc_GJJ8_2546_MONOMER.
- H(+) + diphosphate(3-) + AMP + Gln-tRNA(Gln) ⇌ ATP + L-glutamine zwitterion + tRNA(Gln) in the intracellular. L-Glutamine:tRNA(Gln) ligase (AMP-forming) (EC 6.1.1.18), no gene assigned.
- H2O + ATP + L-glutamine zwitterion + L-aspartyl-tRNA(Asn) ⇌ 2 H(+) + ADP + L-glutamate + Asn-tRNA(Asn) + phosphate in the intracellular. Asp-tRNA(Asn):L-glutamine amido-ligase (ADP-forming) (EC 6.3.5.6), encoded by Rmar_0570 or Rmar_1478 or Rmar_2205 or Rmar_2499 or MetaCyc_GJJ8_584_MONOMER or MetaCyc_GJJ8_1510_MONOMER or MetaCyc_GJJ8_2546_MONOMER.
- H(+) + diphosphate(3-) + AMP + Asn-tRNA(Asn) ⇌ L-asparagine zwitterion + ATP + tRNA(Asn) in the intracellular. L-Asparagine:tRNA(Asn) ligase (AMP-forming) (EC 6.1.1.22), encoded by Rmar_1459 or MetaCyc_GJJ8_1491_MONOMER.
- ATP + L-aspartate(1-) + tRNA(Asn) ⇌ diphosphate(3-) + AMP + L-aspartyl-tRNA(Asn) in the intracellular. L-Aspartate:tRNAAsp ligase (AMP-forming) (EC 6.1.1.-, 6.1.1.23), encoded by MetaCyc_GJJ8_1491_MONOMER.
- ATP + L-aspartate(1-) + tRNA(Asp) ⇌ diphosphate(3-) + AMP + L-aspartyl-tRNA(Asn) in the intracellular. L-Aspartate:tRNA(Asp) ligase (AMP-forming) (EC 6.1.1.12, 6.1.1.23), encoded by Rmar_2350 or MetaCyc_GJJ8_2396_MONOMER.
- H(+) + diphosphate(3-) + AMP + L-isoleucyl-tRNA(Ile) ⇌ L-isoleucine zwitterion + ATP + tRNA(Ile) in the intracellular. L-Isoleucine:tRNA(Ile) ligase (AMP-forming) (EC 6.1.1.5), encoded by Rmar_2048 or MetaCyc_GJJ8_2086_MONOMER.
- H(+) + diphosphate(3-) + AMP + L-histidyl-tRNA(His) ⇌ L-histidine zwitterion + ATP + tRNA(His) in the intracellular. L-Histidine:tRNA(His) ligase (AMP-forming) (EC 6.1.1.21), encoded by Rmar_1619 or MetaCyc_GJJ8_1652_MONOMER.
- H(+) + diphosphate(3-) + AMP + L-phenylalanyl-tRNA(Phe) ⇌ ATP + tRNA(Phe) + L-phenylalanine in the intracellular. L-Phenylalanine:tRNA(Ala) ligase (AMP-forming) (EC 6.1.1.20), encoded by Rmar_0618 or Rmar_0619 or MetaCyc_GJJ8_633_MONOMER or MetaCyc_GJJ8_632_MONOMER.
- 2 H(+) + diphosphate(3-) + AMP + Arg-tRNA(Arg) ⇌ ATP + L-argininium(1+) + tRNA(Arg) in the intracellular. L-Arginine:tRNA(Arg) ligase (AMP-forming) (EC 6.1.1.19), encoded by Rmar_0632 or MetaCyc_GJJ8_648_MONOMER.
- H(+) + diphosphate(3-) + AMP + glycyl-tRNA(Gly) ⇌ glycine + ATP + tRNA(Gly) in the intracellular. glycine:tRNA(Gly) ligase (AMP-forming) (EC 6.1.1.14), encoded by Rmar_2477 or MetaCyc_GJJ8_2524_MONOMER.
- H(+) + diphosphate(3-) + AMP + L-seryl-tRNA(Ser) ⇌ ATP + L-serine + tRNA(Ser) in the intracellular. L-Serine:tRNA(Ser) ligase (AMP-forming) (EC 6.1.1.11), encoded by Rmar_1968 or MetaCyc_GJJ8_2006_MONOMER.
- H(+) + ATP + L-serine + tRNA(Sec) ⇌ diphosphate(3-) + AMP + L-seryl-tRNA(Sec) in the intracellular. L-serine:tRNASec ligase (AMP-forming) (EC 6.1.1.11), encoded by Rmar_1968 or MetaCyc_GJJ8_2006_MONOMER.
- H(+) + diphosphate(3-) + AMP + L-valyl-tRNA(Val) ⇌ L-valine zwitterion + ATP + tRNA(Val) in the intracellular. L-Valine:tRNAVal ligase (AMP-forming) (EC 6.1.1.9), encoded by Rmar_0722 or MetaCyc_GJJ8_740_MONOMER.
- H(+) + diphosphate(3-) + AMP + Ala-tRNA(Ala) ⇌ ATP + L-alanine zwitterion + tRNA(Ala) in the intracellular. L-Alanine:tRNA(Ala) ligase (AMP-forming) (EC 6.1.1.7), encoded by Rmar_1560 or MetaCyc_GJJ8_1593_MONOMER.
- H(+) + ATP + L-lysinium(1+) + MNXM95609 ⇌ diphosphate(3-) + AMP + L-lysyl-tRNA(Lys) in the intracellular. L-Lysine:tRNALys ligase (AMP-forming) (EC 6.1.1.6), encoded by Rmar_0302 or MetaCyc_GJJ8_312_MONOMER.
- H(+) + diphosphate(3-) + AMP + Leu-tRNA(Leu) ⇌ L-leucine zwitterion + ATP + tRNA(Leu) in the intracellular. L-Leucine:tRNA(Leu) ligase (AMP-forming) (EC 6.1.1.4), encoded by Rmar_0671 or MetaCyc_GJJ8_688_MONOMER.
- H(+) + diphosphate(3-) + AMP + L-threonyl-tRNA(Thr) ⇌ L-threonine zwitterion + ATP + tRNA(Thr) in the intracellular. L-Threonine:tRNA(Thr) ligase (AMP-forming) (EC 6.1.1.3), encoded by Rmar_0623 or MetaCyc_GJJ8_637_MONOMER.
- H(+) + diphosphate(3-) + AMP + L-tryptophyl-tRNA(Trp) ⇌ ATP + tRNA(Trp) + L-tryptophan zwitterion in the intracellular. L-Tryptophan -tRNA(Trp) ligase (AMP-forming) (EC 6.1.1.2), encoded by Rmar_1044 or MetaCyc_GJJ8_1065_MONOMER.
- H(+) + diphosphate(3-) + AMP + L-tyrosyl-tRNA(Tyr) ⇌ ATP + L-tyrosine zwitterion + tRNA(Tyr) in the intracellular. L-Tyrosine:tRNA(Tyr) ligase (AMP-forming) (EC 6.1.1.1), encoded by Rmar_1034 or MetaCyc_GJJ8_1055_MONOMER.
- H(+) + diphosphate(3-) + AMP + L-prolyl-tRNA(Pro) ⇌ L-proline + ATP + tRNA(Pro) in the intracellular. L-proline:tRNA(Pro) ligase (AMP-forming) (EC 6.1.1.15), encoded by Rmar_2271 or MetaCyc_GJJ8_2317_MONOMER.
- H(+) + ATP + tRNA(Gln) + L-glutamate ⇌ diphosphate(3-) + AMP + L-glutamyl-tRNA(Glu) in the intracellular. L-Glutamate:tRNA(Gln) ligase (AMP-forming) (EC 6.1.1.24), encoded by MetaCyc_GJJ8_1319_MONOMER.

Genes: Rmar_2549, Rmar_1289, MetaCyc_GJJ8_1319_MONOMER, Rmar_2048, MetaCyc_GJJ8_2086_MONOMER, Rmar_1459, MetaCyc_GJJ8_1491_MONOMER, Rmar_1619, MetaCyc_GJJ8_1652_MONOMER, Rmar_0618, Rmar_0619, MetaCyc_GJJ8_633_MONOMER, MetaCyc_GJJ8_632_MONOMER, Rmar_0632, MetaCyc_GJJ8_648_MONOMER, Rmar_0807, MetaCyc_GJJ8_825_MONOMER, Rmar_2477, MetaCyc_GJJ8_2524_MONOMER, Rmar_2350, MetaCyc_GJJ8_2396_MONOMER, Rmar_1968, MetaCyc_GJJ8_2006_MONOMER, Rmar_1568, MetaCyc_GJJ8_1601_MONOMER, Rmar_0722, MetaCyc_GJJ8_740_MONOMER, Rmar_1560, MetaCyc_GJJ8_1593_MONOMER, Rmar_0302, MetaCyc_GJJ8_312_MONOMER, Rmar_0671, MetaCyc_GJJ8_688_MONOMER, Rmar_0623, MetaCyc_GJJ8_637_MONOMER, Rmar_1044, MetaCyc_GJJ8_1065_MONOMER, Rmar_1034, MetaCyc_GJJ8_1055_MONOMER, Rmar_2271, MetaCyc_GJJ8_2317_MONOMER, Rmar_0570, Rmar_1478, Rmar_2205, Rmar_2499, MetaCyc_GJJ8_584_MONOMER, MetaCyc_GJJ8_1510_MONOMER, MetaCyc_GJJ8_2546_MONOMER

Subsystem: Aminoacyl-tRNA biosynthesis